One subsystem of 1261636.0 (lanl/friendlyNets), a genome-scale metabolic model of Anaerostipes sp. 494a: 14 reactions and 13 genes.
The model file names no subsystems; reactions are grouped by the subsystem or pathway that their identifiers have in BiGG, VMH, KEGG or MetaCyc, so a group may be only a fragment of its pathway.

1. chorismate:L-glutamine aminotransferase, EC 2.6.1.85
   L-Glutamine + Chorismate <=> L-Glutamate + ADC  (cytosol)
   Genes: WP_075759932.1 or WP_075759931.1

2. 7,8-dihydropteroate:L-glutamate ligase (ADP-forming), EC 6.3.2.12, 6.3.2.17
   ATP + L-Glutamate + Dihydropteroate => ADP + Phosphate + H+ + Dihydrofolate  (cytosol)
   Genes: (WP_075759107.1 or WP_075760282.1) and (WP_075759107.1 or WP_075760282.1)

3. Tetrahydrofolate:L-glutamate gamma-ligase (ADP-forming), EC 6.3.2.17
   ATP + L-Glutamate + Tetrahydrofolate => THF-L-glutamate + ADP + Phosphate + H+  (cytosol)
   Genes: WP_075759107.1 or WP_075760282.1

4. 4-amino-4-deoxychorismate pyruvate-lyase, EC 4.1.3.38
   ADC => Pyruvate + H+ + ABEE  (cytosol)
   Genes: WP_083638394.1

5. 2-amino-4-hydroxy-6-hydroxymethyl-7,8-dihydropteridine-diphosphate:4-aminobenzoate 2-amino-4-hydroxydihydropteridine-6-methenyltransferase, EC 2.5.1.15
   ABEE + 2-Amino-4-hydroxy-6-hydroxymethyl-7-8-dihydropteridinediphosphate => PPi + H+ + Dihydropteroate  (cytosol)
   Genes: WP_075760285.1 or WP_075760284.1

6. 2-amino-4-hydroxy-6-hydroxymethyl-7,8-dihydropteridine:4-aminobenzoate 2-amino-4-hydroxydihydropteridine-6-methenyltransferase, EC 2.5.1.15
   ABEE + 6-hydroxymethyl dihydropterin <=> H2O + Dihydropteroate  (cytosol)
   Genes: WP_075760285.1 or WP_075760284.1

7. GTP 8,9-hydrolase, EC 3.5.4.16
   H2O + GTP => Formamidopyrimidine nucleoside triphosphate  (cytosol)
   Genes: WP_075758428.1

8. formamidopyrimidine nucleoside triphosphate amidohydrolase, EC 3.5.4.16
   Formamidopyrimidine nucleoside triphosphate + H2O <=> 2,5-Diaminopyrimidine nucleoside triphosphate + Formate + H+  (cytosol)
   Genes: WP_075758428.1

9. 2,5-Diaminopyrimidine nucleoside triphosphate mutase, EC 3.5.4.16
   2,5-Diaminopyrimidine nucleoside triphosphate <=> 2,5-Diamino-6-(5'-triphosphoryl-3',4'-trihydroxy-2'-oxopentyl)- amino-4-oxopyrimidine  (cytosol)
   Genes: WP_075759798.1 or WP_075758428.1

10. 2-Amino-4-hydroxy-6-(erythro-1,2,3-trihydroxypropyl) dihydropteridine triphosphate hydrolase, EC 3.5.4.16
   2,5-Diamino-6-(5'-triphosphoryl-3',4'-trihydroxy-2'-oxopentyl)- amino-4-oxopyrimidine => 7,8-Dihydroneopterin 3'-triphosphate + H2O  (cytosol)
   Genes: WP_075758428.1 or WP_075758412.1

11. 2-Amino-4-hydroxy-6-(erythro-1,2,3-trihydroxypropyl) dihydropteridine triphosphate phosphohydrolase (alkaline optimum), EC 3.1.3.1
   3 H2O + 7,8-Dihydroneopterin 3'-triphosphate => 3 Phosphate + 3 H+ + Dihydroneopterin  (cytosol)
   Genes: WP_075759219.1 or WP_075760283.1

12. 2-amino-4-hydroxy-6-(D-erythro-1,2,3-trihydroxypropyl)-7,8-dihydropteridine glycolaldehyde-lyase, EC 4.1.2.25
   Dihydroneopterin <=> Glycolaldehyde + 6-hydroxymethyl dihydropterin  (cytosol)
   Genes: WP_075760285.1

13. ATP:2-amino-4-hydroxy-6-hydroxymethyl-7,8-dihydropteridine 6'-pyrophosphotransferase, EC 2.7.6.3
   ATP + 6-hydroxymethyl dihydropterin => AMP + H+ + 2-Amino-4-hydroxy-6-hydroxymethyl-7-8-dihydropteridinediphosphate  (cytosol)
   Genes: WP_075760285.1

14. 7-aminomethyl-7-carbaguanine:NADP+ oxidoreductase, EC 1.7.1.13
   Base Q + 2 NADP <=> 7-Cyano-7-deazaguanine + 2 NADPH + 3 H+  (cytosol)
   Genes: WP_075760574.1

Subsystem: Folate biosynthesis